Ether lipid metabolism in Homo sapiens
Subsystem of blankName (saracardoso/Metabolic_Models), a genome-scale metabolic model of Homo sapiens. It holds 8 reactions and 40 genes.

1. MAR07598, EC 3.1.3.4
   2-acyl-1-alkyl-sn-glycero-3-phosphate + H2O → 1-alkyl-2-acylglycerol + Pi  (cytosol)
   Genes: PLPP1 or LPIN2 or PLPPR2 or PLPPR4 or PLPPR3 or LPIN3 or LPIN1 or PLPP2 or PLPP5 or PLPP3 or PLPP4 Closed in the default model.

2. MAR07600, EC 2.7.8.2
   1-alkyl-2-acylglycerol + CDP-choline → 1-radyl-2-acyl-sn-glycero-3-phosphocholine + CMP + H+  (cytosol)
   Genes: CHPT1 or CEPT1 Closed in the default model.

3. MAR07615, EC 3.1.1.4
   1-radyl-2-acyl-sn-glycero-3-phosphocholine + H2O → 1-organyl-2-lyso-sn-glycero-3-phosphocholine + H+ + fatty acid pool  (cytosol)
   Genes: PLA2G10 or PLA2G3 or PLA2G4C or PLA2G4A or PLA2G2D or PLA2G12A or PLA2G5 or PLA2G12B or PLA2G2F or PLA2G4D or PLB1 or PLA2G4F or JMJD7-PLA2G4B or PLA2G1B or PLAAT3 or PLA2G6 or PLA2G2C or PLA2G4E or PLA2G2A or PLA2G2E or PLA2G4B Closed in the default model.

4. MAR07614, EC 2.3.1.23
   1-organyl-2-lyso-sn-glycero-3-phosphocholine + acyl-CoA pool → 1-radyl-2-acyl-sn-glycero-3-phosphocholine + CoA  (cytosol)
   Genes: LPCAT2 or LPCAT3 or LPCAT1 or LPCAT4 Closed in the default model.

5. MAR07610, EC 2.7.8.2
   1-alkyl-2-acetyl-sn-glycerol + CDP-choline ⇌ 2-acetyl-1-alkyl-sn-glycero-3-phosphocholine + CMP + H+  (cytosol)
   Genes: CHPT1 or CEPT1

6. fatty acyl-CoA reduction
   2 H+ + 2 NADPH + acyl-CoA pool → CoA + 2 NADP+ + Hydroxy Alkyl Chain  (peroxisome)
   Genes: FAR2 or FAR1

7. MAR07602, EC 2.3.1.23
   1-(1-alkenyl)-sn-glycero-3-phosphoethanolamine + acyl-CoA pool → CoA + O-1-alk-1-enyl-2-acyl-sn-glycero-3-phosphoethanolamine  (cytosol)
   Genes: LPCAT2 or LPCAT3 or LPCAT1 or LPCAT4 Closed in the default model.

8. MAR07603, EC 3.1.1.4
   H2O + O-1-alk-1-enyl-2-acyl-sn-glycero-3-phosphoethanolamine → 1-(1-alkenyl)-sn-glycero-3-phosphoethanolamine + H+ + fatty acid pool  (cytosol)
   Genes: PLA2G10 or PLA2G3 or PLA2G4C or PLA2G4A or PLA2G2D or PLA2G12A or PLA2G5 or PLA2G12B or PLA2G2F or PLA2G4D or PLB1 or PLA2G4F or JMJD7-PLA2G4B or PLA2G1B or PLAAT3 or PLA2G6 or PLA2G2C or PLA2G4E or PLA2G2A or PLA2G2E or PLA2G4B Closed in the default model.

Genes: PLPP1, LPIN2, PLPPR2, PLPPR4, PLPPR3, LPIN3, LPIN1, PLPP2, PLPP5, PLPP3, PLPP4, CHPT1, CEPT1, LPCAT2, LPCAT3, LPCAT1, LPCAT4, PLA2G10, PLA2G3, PLA2G4C, PLA2G4A, PLA2G2D, PLA2G12A, PLA2G5, PLA2G12B, PLA2G2F, PLA2G4D, PLB1, PLA2G4F, JMJD7-PLA2G4B, PLA2G1B, PLAAT3, PLA2G6, PLA2G2C, PLA2G4E, PLA2G2A, PLA2G2E, PLA2G4B, FAR2, FAR1